# Cardiolipin Biosynthesis CL(i-12:0/i-17:0/i-22:0/i-14:0) (SMP0052973, PW053881)

Organism: Homo sapiens
Category: Disease

## Description
Cardiolipin (CL) is an important component of the inner mitochondrial membrane where it constitutes about 20% of the total lipid composition. It is essential for the optimal function of numerous enzymes that are involved in mitochondrial energy metabolism. (Wikipedia) Cardiolipin biosynthesis occurs mainly in the mitochondria, but there also exists an alternative synthesis route for CDP-diacylglycerol that takes place in the endoplasmic reticulum. This second route may supplement this pathway. All membrane-localized enzymes are coloured dark green in the image. First, dihydroxyacetone phosphate (or glycerone phosphate) from glycolysis is used by the cytosolic enzyme glycerol-3-phosphate dehydrogenase [NAD(+)] to synthesize sn-glycerol 3-phosphate. Second, the mitochondrial outer membrane enzyme glycerol-3-phosphate acyltransferase esterifies an acyl-group to the sn-1 position of sn-glycerol 3-phosphate to form 1-acyl-sn-glycerol 3-phosphate (lysophosphatidic acid or LPA). Third, the enzyme 1-acyl-sn-glycerol-3-phosphate acyltransferase converts LPA into phosphatidic acid (PA or 1,2-diacyl-sn-glycerol 3-phosphate) by esterifying an acyl-group to the sn-2 position of the glycerol backbone. PA is then transferred to the inner mitochondrial membrane to continue cardiolipin synthesis. Fourth, magnesium-dependent phosphatidate cytidylyltransferase catalyzes the conversion of PA into CDP-diacylglycerol. Fifth, CDP-diacylglycerol--glycerol-3-phosphate 3-phosphatidyltransferase synthesizes phosphatidylglycerophosphate (PGP). Sixth, phosphatidylglycerophosphatase and protein-tyrosine phosphatase dephosphorylates PGP to form phosphatidylglycerol (PG). Last, cardiolipin synthase catalyzes the synthesis of cardiolipin by transferring a phosphatidyl group from a second CDP-diacylglycerol to PG. It requires a divalent metal cation cofactor. Newly synthesized cardiolipins undergo remodeling, a process carried out by the enzyme tafazzin. A mutated tafazzin gene disrupts this post-synthetic remodeling and causes Barth syndrome (BTHS), an X-linked human disease (PMID: 16973164). BTHS patients seem to lack acyl specificity and consequently, many potential cardiolipin species can exist (PMID: 16226238).

## Reactions
1. NADH + Dihydroxyacetone phosphate + Hydrogen Ion => NAD + Glycerol 3-phosphate; enzyme: Glycerol-3-phosphate dehydrogenase [NAD(+)], cytoplasmic (GPD1)
2. Isododecanoyl-CoA + Glycerol 3-phosphate => Coenzyme A + LPA(i-12:0/0:0); enzyme: Glycerol-3-phosphate acyltransferase 1, mitochondrial (GPAM)
3. LPA(i-12:0/0:0) + Isoheptadecanoyl-CoA => Coenzyme A + PA(i-12:0/i-17:0); enzyme: 1-acyl-sn-glycerol-3-phosphate acyltransferase epsilon (AGPAT5)
4. Cytidine triphosphate + PA(i-12:0/i-17:0) => CDP-DG(i-12:0/i-17:0) + Pyrophosphate; enzyme: Phosphatidate cytidylyltransferase 2 (CDS2); EC 2.7.7.41
5. CDP-DG(i-12:0/i-17:0) + Glycerol 3-phosphate => Cytidine monophosphate + PGP(i-12:0/i-17:0); enzyme: CDP-diacylglycerol--glycerol-3-phosphate 3-phosphatidyltransferase, mitochondrial (PGS1); EC 2.7.8.5
6. PGP(i-12:0/i-17:0) + Water => PG(i-12:0/i-17:0) + Phosphate; enzyme: Phosphatidylglycerophosphatase and protein-tyrosine phosphatase 1 (PTPMT1)
7. CDP-DG(i-22:0/i-14:0) + PG(i-12:0/i-17:0) => Cytidine monophosphate + CL(i-12:0/i-17:0/i-22:0/i-14:0); enzyme: Cardiolipin synthase (CRLS1)

## Linked pathways
Glycolysis via Dihydroxyacetone phosphate

## Proteins
Phosphatidate cytidylyltransferase 2 (CDS2, O95674); Cardiolipin synthase (CRLS1, Q9UJA2); CDP-diacylglycerol--glycerol-3-phosphate 3-phosphatidyltransferase, mitochondrial (PGS1, Q32NB8); Glycerol-3-phosphate acyltransferase 1, mitochondrial (GPAM, Q9HCL2); Glycerol-3-phosphate dehydrogenase [NAD(+)], cytoplasmic (GPD1, P21695); Phosphatidylglycerophosphatase and protein-tyrosine phosphatase 1 (PTPMT1, Q8WUK0); 1-acyl-sn-glycerol-3-phosphate acyltransferase epsilon (AGPAT5, Q9NUQ2)

## Metabolites
CDP-DG(i-12:0/i-17:0); CDP-DG(i-22:0/i-14:0); CL(i-12:0/i-17:0/i-22:0/i-14:0); Coenzyme A; Cytidine monophosphate; Cytidine triphosphate; Dihydroxyacetone phosphate; Glycerol 3-phosphate; Hydrogen Ion; Isododecanoyl-CoA; Isoheptadecanoyl-CoA; LPA(i-12:0/0:0); NAD; NADH; PA(i-12:0/i-17:0); PG(i-12:0/i-17:0); PGP(i-12:0/i-17:0); Phosphate; Pyrophosphate; Water

## References
PMID 16678169, PMID 21173190, PMID 22409430, PMID 18238778, PMID 16460752, PMID 24549054, PMID 7772607, PMID 14702039, PMID 17974005